Lactobacillus delbrueckii subsp. delbrueckii strain NBRC 3202 (Tjmoutinho/Lactobacillus): Glutathione metabolism
Organism: Lactobacillus delbrueckii subsp. delbrueckii
3 reactions and 3 genes.
The model file names no subsystems; reactions are grouped by the subsystem or pathway that their identifiers have in BiGG, VMH, KEGG or MetaCyc, so a group may be only a fragment of its pathway.

1. L-cysteinylglycine dipeptidase (rxn00650_c), EC 3.4.11.1, 3.4.11.2, 3.4.11.23
   H2O + Cys-Gly <=> Glycine + L-Cysteine  (cytosol)
   Genes: 83684_._12_._peg_._573 or 83684_._12_._peg_._630

2. glutathione gamma-glutamylaminopeptidase (rxn00350_c), EC 2.3.2.2, 3.4.19.13
   L-Glutamate + Cys-Gly => H2O + GSH  (cytosol)

3. Thiosulfate:thiol sulfurtransferase (rxn06060_c), EC 2.8.1.3
   2 GSH + H2S2O3 <=> H+ + Sulfite + Oxidized glutathione + H2S  (cytosol)
   Genes: 83684_._12_._peg_._264